One subsystem of modelS (sulheim/iKS1317), a genome-scale metabolic model of Streptomyces coelicolor A3(2): 4 reactions and 1 gene.
The model file names no subsystems; reactions are grouped by the subsystem or pathway that their identifiers have in BiGG, VMH, KEGG or MetaCyc, so a group may be only a fragment of its pathway.

1. 3'-nucleotidase (UMP)
   3'-UMP + H2O → Phosphate + Uridine  (extracellular)
   Genes: SC7H2.29

2. 3'-nucleotidase (CMP)
   3'-cmp + H2O → Cytidine + Phosphate  (extracellular)
   Genes: SC7H2.29

3. 3'-nucleotidase (AMP)
   3'-AMP + H2O → Adenosine + Phosphate  (extracellular)
   Genes: SC7H2.29

4. 3'-nucleotidase (GMP)
   3'-GMP + H2O → Guanosine + Phosphate  (extracellular)
   Genes: SC7H2.29

Subsystem: Nucleotides and nucleic acids